One subsystem of blankName (saracardoso/Metabolic_Models), a genome-scale metabolic model of Homo sapiens: 8 reactions and 40 genes.

- 2-acyl-1-alkyl-sn-glycero-3-phosphate + H2O → 1-alkyl-2-acylglycerol + Pi in the cytosol. MAR07598 (EC 3.1.3.4), encoded by PLPP1 or LPIN2 or PLPPR2 or PLPPR4 or PLPPR3 or LPIN3 or LPIN1 or PLPP2 or PLPP5 or PLPP3 or PLPP4. KEGG R04162; MetaNetX MNXR108700.
- 1-alkyl-2-acylglycerol + CDP-choline → 1-radyl-2-acyl-sn-glycero-3-phosphocholine + CMP + H+ in the cytosol. MAR07600 (EC 2.7.8.2), encoded by CHPT1 or CEPT1. KEGG R07389; MetaNetX MNXR95531.
- 1-radyl-2-acyl-sn-glycero-3-phosphocholine + H2O → 1-organyl-2-lyso-sn-glycero-3-phosphocholine + H+ + fatty acid pool in the cytosol. MAR07615 (EC 3.1.1.4), encoded by PLA2G10 or PLA2G3 or PLA2G4C or PLA2G4A or PLA2G2D or PLA2G12A or PLA2G5 or PLA2G12B or PLA2G2F or PLA2G4D or PLB1 or PLA2G4F or JMJD7-PLA2G4B or PLA2G1B or PLAAT3 or PLA2G6 or PLA2G2C or PLA2G4E or PLA2G2A or PLA2G2E or PLA2G4B. KEGG R07387; MetaNetX MNXR111044.
- 1-organyl-2-lyso-sn-glycero-3-phosphocholine + acyl-CoA pool → 1-radyl-2-acyl-sn-glycero-3-phosphocholine + CoA in the cytosol. MAR07614 (EC 2.3.1.23), encoded by LPCAT2 or LPCAT3 or LPCAT1 or LPCAT4. KEGG R03438; MetaNetX MNXR108170. Closed in the default model.
- 1-alkyl-2-acetyl-sn-glycerol + CDP-choline ⇌ 2-acetyl-1-alkyl-sn-glycero-3-phosphocholine + CMP + H+ in the cytosol. MAR07610 (EC 2.7.8.2), encoded by CHPT1 or CEPT1. KEGG R04321; MetaNetX MNXR108810.
- 2 H+ + 2 NADPH + acyl-CoA pool → CoA + 2 NADP+ + Hydroxy Alkyl Chain in the peroxisome. fatty acyl-CoA reduction, encoded by FAR2 or FAR1. MetaNetX MNXR112893.
- 1-(1-alkenyl)-sn-glycero-3-phosphoethanolamine + acyl-CoA pool → CoA + O-1-alk-1-enyl-2-acyl-sn-glycero-3-phosphoethanolamine in the cytosol. MAR07602 (EC 2.3.1.23), encoded by LPCAT2 or LPCAT3 or LPCAT1 or LPCAT4. KEGG R04413; MetaNetX MNXR108876. Closed in the default model.
- H2O + O-1-alk-1-enyl-2-acyl-sn-glycero-3-phosphoethanolamine → 1-(1-alkenyl)-sn-glycero-3-phosphoethanolamine + H+ + fatty acid pool in the cytosol. MAR07603 (EC 3.1.1.4), encoded by PLA2G10 or PLA2G3 or PLA2G4C or PLA2G4A or PLA2G2D or PLA2G12A or PLA2G5 or PLA2G12B or PLA2G2F or PLA2G4D or PLB1 or PLA2G4F or JMJD7-PLA2G4B or PLA2G1B or PLAAT3 or PLA2G6 or PLA2G2C or PLA2G4E or PLA2G2A or PLA2G2E or PLA2G4B. KEGG R07379; MetaNetX MNXR111036. Closed in the default model.

Subsystem: Ether lipid metabolism